One subsystem of bin53.mdl (vicru93/Community-scale-metabolic-modelling-in-AD), a genome-scale metabolic model of an organism or community that the file does not name: 8 reactions and 4 genes.
The model file names no subsystems; reactions are grouped by the subsystem or pathway that their identifiers have in BiGG, VMH, KEGG or MetaCyc, so a group may be only a fragment of its pathway.

- Mg [cytosol] <=> Mg [extracellular space]. magnesium transport in/out via permease (no H+) (EC 1.A.35.-.-), encoded by bin53.fa_assembly.RAST.CDS.1866_mRNA and bin53.fa_assembly.RAST.CDS.1866.
- Fe2+ [cytosol] <=> Fe2+ [extracellular space]. iron (II) transport via diffusion (extracellular to periplasm), encoded by bin53.fa_assembly.RAST.CDS.960_mRNA and bin53.fa_assembly.RAST.CDS.960.
- Co2+ [cytosol] <=> Co2+ [extracellular space]. cobalt (Co+2) transport via diffusion (extracellular to periplasm), encoded by bin53.fa_assembly.RAST.CDS.1866_mRNA and bin53.fa_assembly.RAST.CDS.1866.
- H2O [extracellular space] <=> H2O [cytosol]. H2Ot5, no gene assigned.
- (R)-1,2-Propanediol [cytosol] <=> (R)-1,2-Propanediol [extracellular space]. (R)-Propane-1,2-diol transport via diffusion (extracellular to periplasm), no gene assigned.
- H2S [cytosol] <=> H2S [extracellular space]. h2s transport (periplasm), no gene assigned.
- H2S2O3 [cytosol] <=> H2S2O3 [extracellular space]. thiosulfate transport via diffusion (extracellular to periplasm), no gene assigned.
- L-Tryptophan [extracellular space] => L-Tryptophan [cytosol]. tryptophan uptake, no gene assigned.

Genes: bin53.fa_assembly.RAST.CDS.1866_mRNA, bin53.fa_assembly.RAST.CDS.1866, bin53.fa_assembly.RAST.CDS.960_mRNA, bin53.fa_assembly.RAST.CDS.960

Subsystem: Transport, Outer Membrane Porin